Cardiolipin Biosynthesis CL(a-13:0/i-16:0/i-14:0/i-21:0)[rac] (SMP0567836, PW601112)

Organism: Bos taurus
Category: Metabolite Pathway / Metabolic
Propagated by homology from SMP0440017

Reactions among these elements
1. Dihydroxyacetone phosphate + NADH => Glycerol 3-phosphate + NAD; catalysed by Glycerol-3-phosphate dehydrogenase [NAD(+)], cytoplasmic (GPD1)
2. Anteisotridecanoyl-CoA + Glycerol 3-phosphate => Coenzyme A + LysoPA(a-13:0/0:0); catalysed by Glycerol-3-phosphate acyltransferase
3. LysoPA(a-13:0/0:0) + Isohexadecanoyl-CoA => PA(a-13:0/i-16:0) + Coenzyme A; catalysed by 1-Acyl-sn-glycerol-3-phosphate acyltransferase epsilon
4. Cytidine triphosphate + PA(a-13:0/i-16:0) => Pyrophosphate + CDP-DG(a-13:0/i-16:0); catalysed by Phosphatidate cytidylyltransferase 2
5. CDP-DG(a-13:0/i-16:0) + Glycerol 3-phosphate => PGP(a-13:0/i-16:0) + Cytidine monophosphate; catalysed by CDP-diacylglycerol--glycerol-3-phosphate 3-phosphatidyltransferase, mitochondrial

Proteins
Glycerol-3-phosphate dehydrogenase [NAD(+)], cytoplasmic (GPD1, Q5EA88); Glycerol-3-phosphate dehydrogenase [NAD(+)], cytoplasmic (GPD1, Q2HJE6); Phosphatidate cytidylyltransferase 2 (CDS2, A0JNC1); CDP-diacylglycerol--glycerol-3-phosphate 3-phosphatidyltransferase, mitochondrial (PGS1, Q2KJ28); Glycerol-3-phosphate acyltransferase; 1-Acyl-sn-glycerol-3-phosphate acyltransferase epsilon; Phosphatidylglycerophosphatase and protein-tyrosine phosphatase 1; Cardiolipin synthase

Genes in the diagram
GPAM, AGPAT4, PTPMT1, CRLS1

Metabolites
Anteisotridecanoyl-CoA; CDP-DG(a-13:0/i-16:0); CDP-DG(i-14:0/i-21:0); Coenzyme A; Cytidine monophosphate; Cytidine triphosphate; Dihydroxyacetone phosphate; Glycerol 3-phosphate; Hydrogen Ion; Isohexadecanoyl-CoA; LysoPA(a-13:0/0:0); NAD; NADH; PA(a-13:0/i-16:0); PG(16:0/16:0); PGP(a-13:0/i-16:0); Phosphate; Pyrophosphate; Water

Summary
Cardiolipin (CL) is an important component of the inner mitochondrial membrane where it constitutes about 20% of the total lipid composition. It is essential for the optimal function of numerous enzymes that are involved in mitochondrial energy metabolism (Wikipedia). Cardiolipin biosynthesis occurs mainly in the mitochondria, but there also exists an alternative synthesis route for CDP-diacylglycerol that takes place in the endoplasmic reticulum. This second route may supplement this pathway. All membrane-localized enzymes are coloured dark green in the image. First, dihydroxyacetone phosphate (or glycerone phosphate) from glycolysis is used by the cytosolic enzyme glycerol-3-phosphate dehydrogenase [NAD(+)] to synthesize sn-glycerol 3-phosphate. Second, the mitochondrial outer membrane enzyme glycerol-3-phosphate acyltransferase esterifies an acyl-group to the sn-1 position of sn-glycerol 3-phosphate to form 1-acyl-sn-glycerol 3-phosphate (lysophosphatidic acid or LPA). Third, the enzyme 1-acyl-sn-glycerol-3-phosphate acyltransferase converts LPA into phosphatidic acid (PA or 1,2-diacyl-sn-glycerol 3-phosphate) by esterifying an acyl-group to the sn-2 position of the glycerol backbone. PA is then transferred to the inner mitochondrial membrane to continue cardiolipin synthesis. Fourth, magnesium-dependent phosphatidate cytidylyltransferase catalyzes the conversion of PA into CDP-diacylglycerol. Fifth, CDP-diacylglycerol--glycerol-3-phosphate 3-phosphatidyltransferase synthesizes phosphatidylglycerophosphate (PGP). Sixth, phosphatidylglycerophosphatase and protein-tyrosine phosphatase dephosphorylates PGP to form phosphatidylglycerol (PG). Last, cardiolipin synthase catalyzes the synthesis of cardiolipin by transferring a phosphatidyl group from a second CDP-diacylglycerol to PG. It requires a divalent metal cation cofactor.

References
PMID 16305752, PMID 16276094, PMID 19393038